BPE_RA5 (Devlin-Moyer/macaw): Glycine, serine and threonine metabolism
Organism: an organism or community that the file does not name
32 reactions and 45 genes.

- H2O + O-Phospho-L-serine ⇌ Orthophosphate + L-Serine in the system. O-phospho-L-serine phosphohydrolase (EC 3.1.3.3), encoded by BP0863.
- L-Serine ⇌ Ammonia + Pyruvate in the system. L-serine ammonia-lyase (EC 4.3.1.17, 4.3.1.19), encoded by BP0139 or BP1258 or BP0798 or BP3420.
- H2O + Glycine + 5,10-Methylenetetrahydrofolate ⇌ L-Serine + Tetrahydrofolate in the system. 5,10-Methylenetetrahydrofolate:glycine hydroxymethyltransferase (EC 2.1.2.1), encoded by BP2952.
- L-Serine + CDP-diacylglycerol ⇌ CMP + Phosphatidylserine in the system. CDP-diacylglycerol:L-serine 3-phosphatidyltransferase (EC 2.7.8.8), encoded by BP0792.
- L-Serine + Indoleglycerol phosphate ⇌ H2O + L-Tryptophan + D-Glyceraldehyde 3-phosphate in the system. L-serine hydro-lyase [adding 1-C-(indol-3-yl)glycerol 3-phosphate; L-tryptophan and glyceraldehyde-3-phosphate-forming] (EC 4.2.1.20), encoded by BP3590 or BP3589.
- Tetrahydrofolate + S-Aminomethyldihydrolipoylprotein ⇌ Ammonia + 5,10-Methylenetetrahydrofolate + Dihydrolipoylprotein in the system. S-aminomethyldihydrolipoylprotein:(6S)-tetrahydrofolate aminomethyltransferase (ammonia-forming) (EC 2.1.2.10), encoded by BP0195.
- NAD+ + Dihydrolipoylprotein → NADH + H+ + Lipoylprotein in the system. dihydrolipoylprotein:NAD+ oxidoreductase (EC 1.8.1.4), encoded by BP1126 or BP0995 or BP0618 or BP1729.
- Glycine + Lipoylprotein ⇌ CO2 + S-Aminomethyldihydrolipoylprotein in the system. glycine:lipoylprotein oxidoreductase (decarboxylating and acceptor-aminomethylating) (EC 1.4.4.2), encoded by BP0197.
- H2O + Oxygen + Sarcosine ⇌ Hydrogen peroxide + Glycine + Formaldehyde in the system. sarcosine:oxygen oxidoreductase (demethylating) (EC 1.5.3.1), encoded by BP0755 or BP2518 or BP2516.
- Acetyl-CoA + Glycine ⇌ CoA + L-2-Amino-3-oxobutanoic acid in the system. Acetyl-CoA:glycine C-acetyltransferase (EC 2.3.1.29), encoded by BP2164.
- L-Threonine ⇌ Glycine + Acetaldehyde in the system. L-threonine acetaldehyde-lyase (glycine-forming) (EC 4.1.2.5, 4.1.2.48), encoded by BP2407.
- L-Allothreonine ⇌ Glycine + Acetaldehyde in the system. L-allo-threonine acetaldehyde-lyase (glycine-forming) (EC 4.1.2.48, 4.1.2.49), encoded by BP2407.
- NAD+ + D-Glycerate ⇌ NADH + H+ + Hydroxypyruvate in the system. D-Glycerate:NAD+ 2-oxidoreductase (EC 1.1.1.26, 1.1.1.29, 1.1.1.81), encoded by BP3543 or BP3271 or BP2304 or BP0283.
- NADP+ + D-Glycerate ⇌ NADPH + H+ + Hydroxypyruvate in the system. D-Glycerate:NADP+ 2-oxidoreductase (EC 1.1.1.79, 1.1.1.81), encoded by BP3543 or BP2304 or BP0283.
- NAD+ + 3-Phospho-D-glycerate ⇌ NADH + H+ + 3-Phosphonooxypyruvate in the system. 3-Phospho-D-glycerate:NAD+ 2-oxidoreductase (EC 1.1.1.95), encoded by BP0155 or BP3271.
- 2-Oxoglutarate + O-Phospho-L-serine ⇌ L-Glutamate + 3-Phosphonooxypyruvate in the system. 3-Phosphoserine:2-oxoglutarate aminotransferase (EC 2.6.1.52), encoded by BP0945.
- L-Glutamate + L-Aspartate 4-semialdehyde ⇌ 2-Oxoglutarate + L-2,4-Diaminobutanoate in the system. L-2,4-diaminobutyrate:2-oxoglutarate 4-aminotransferase (EC 2.6.1.76), encoded by BP2218.
- Acetyl-CoA + L-2,4-Diaminobutanoate ⇌ CoA + N(gamma)-Acetyldiaminobutyrate in the system. acetyl-CoA:L-2,4-diaminobutanoate N4-acetyltransferase (EC 2.3.1.178), encoded by BP2215.
- H2O + N-alpha-Acetyl-L-2,4-diaminobutyrate ⇌ Acetate + L-2,4-Diaminobutanoate in the system. N2-acetyl-L-2,4-diaminobutanoate amidohydrolase (EC 3.5.1.125), encoded by BP2426 or BP0816.
- ATP + L-Homoserine ⇌ ADP + O-Phospho-L-homoserine in the system. ATP:L-homoserine O-phosphotransferase (EC 2.7.1.39), encoded by BP1084.
- H2O + O-Phospho-L-homoserine ⇌ Orthophosphate + L-Threonine in the system. O-phospho-L-homoserine phosphate-lyase (adding water;L-threonine-forming) (EC 4.2.3.1), encoded by BP2783.
- L-Threonine ⇌ Ammonia + 2-Oxobutanoate in the system. L-threonine ammonia-lyase (2-oxobutanoate-forming) (EC 4.3.1.19), encoded by BP0139 or BP0798 or BP3420.
- NAD+ + L-Homoserine ⇌ NADH + H+ + L-Aspartate 4-semialdehyde in the system. L-Homoserine:NAD+ oxidoreductase (EC 1.1.1.3), encoded by BP2784.
- NADP+ + L-Homoserine ⇌ NADPH + H+ + L-Aspartate 4-semialdehyde in the system. L-homoserine:NADP+ oxidoreductase (EC 1.1.1.3), encoded by BP2784.
- NADP+ + Orthophosphate + L-Aspartate 4-semialdehyde ⇌ NADPH + H+ + 4-Phospho-L-aspartate in the system. L-Aspartate-4-semialdehyde:NADP+ oxidoreductase (phosphorylating) (EC 1.2.1.11), encoded by BP1484.
- ATP + L-Aspartate ⇌ ADP + 4-Phospho-L-aspartate in the system. ATP:L-aspartate 4-phosphotransferase (EC 2.7.2.4), encoded by BP1913.
- H2O + NAD+ + L-Aspartate 4-semialdehyde → NADH + L-Aspartate + H+ in the system. L-Aspartate-4-semialdehyde:NAD+ oxidoreductase (EC 1.2.1.-), encoded by BP0757 or BP1976.
- H2O + Oxygen + Aminoacetone → Ammonia + Hydrogen peroxide + Methylglyoxal in the system. aminoacetone:oxygen oxidoreductase(deaminating) (EC 1.4.3.4, 1.4.3.21), encoded by BP2602.
- Oxygen + 2 H+ + Choline + 2 Reduced ferredoxin → 2 H2O + 2 Oxidized ferredoxin + Betaine aldehyde in the system. choline,reduced-ferredoxin:oxygen oxidoreductase (EC 1.14.15.7), encoded by BP2804 or BP2460.
- H2O + NAD+ + Betaine aldehyde ⇌ NADH + 2 H+ + Betaine in the system. p-cumic alcohol:NAD+ oxidoreductase (EC 1.2.1.8), encoded by BP0465 or BP0207 or BP0360 or BP0919.
- H2O + NADP+ + Betaine aldehyde ⇌ NADPH + 2 H+ + Betaine in the system. p-Cumic alcohol:NADP+ oxidoreductase (EC 1.2.1.8), encoded by BP0465 or BP0207 or BP0360 or BP0919.
- NADP+ + L-Allothreonine → NADPH + H+ + L-2-Amino-3-oxobutanoic acid in the system. L-allo-threonine:NADP+ 3-oxidoreductase (EC 1.1.1.381), encoded by BP1103.